RNA degradation - Commensalibacter melissae AMU001
KEGG pathway coq03018
Organism: Commensalibacter melissae AMU001 (Prokaryotes > Bacteria > Alphaproteobacteria > Commensalibacter)
The steps and any description are KEGG's general ones. This genome's genes are matched to them by orthology.
Class: Genetic Information Processing > Folding, sorting and degradation

Genes:
  D9V35_06820: RNA pyrophosphohydrolase [K08311; EC 3.6.1.-]
  D9V35_06410: ribonuclease E/G [K08300; EC 3.1.26.12]
  D9V35_04900: phosphopyruvate hydratase [K01689; EC 4.2.1.11]
  pnp (D9V35_08420): polyribonucleotide nucleotidyltransferase [K00962; EC 2.7.7.8]
  D9V35_07590: DEAD/DEAH box helicase [K05592; EC 5.6.2.7]
  recQ (D9V35_05325): DNA helicase RecQ [K03654; EC 5.6.2.4]
  rho (D9V35_08750): transcription termination factor Rho [K03628]
  D9V35_04285: ribonuclease J [K12574; EC 3.1.-.-]
  dnaK (D9V35_08980): molecular chaperone DnaK [K04043]
  groL (D9V35_05805): chaperonin GroEL [K04077; EC 5.6.1.7]
  D9V35_04640: RNA chaperone Hfq [K03666]
  D9V35_05670: RNA degradosome polyphosphate kinase [K00937; EC 2.7.4.1]
  D9V35_06840: CCA tRNA nucleotidyltransferase [K00970; EC 2.7.7.19]
